One subsystem of blankName (saracardoso/Metabolic_Models), a genome-scale metabolic model of Homo sapiens: 32 reactions and 48 genes.

reaction | equation | compartment | EC | gene rule | PMID
MAR00712 | isocitrate + NADP+ → AKG + CO2 + NADPH | peroxisome | 1.1.1.42 | IDH1 or IDH2 | 15173171, 10521434 Closed in the default model.
MAR03992 | 2 ferricytochrome B5 + NADH → 2 ferrocytochrome B5 + H+ + NAD+ | cytosol | 1.6.2.2 | CYB5R4 or CYB5R3 or CYB5R1 or CYB5R2 or CYB5R5 | 2500149, 6841358, 7294831, 8143727 Closed in the default model.
MAR04228 | 3-hydroxyanthranilate + O2 → 2-amino-3-carboxymuconate semialdehyde + H+ | cytosol | 1.13.11.6 | HAAO | 12007609
MAR04263 | H2O + NAD+ → AMP + 2 H+ + nicotinamide D-ribonucleotide | cytosol | 3.6.1.22 | NUDT12 | - Closed in the default model.
MAR04259 | H2O + nicotinamide D-ribonucleotide → H+ + NH3 + nicotinate ribonucleotide | cytosol | 3.5.1.42 | - | 7021549 Closed in the default model.
MAR04252 | H2O + nicotinate ribonucleotide → nicotinate D-ribonucleoside + Pi | cytosol | 3.1.3.5 | ACP3 or NT5C2 or NT5C1A or NT5C3A or NT5C or NT5E or NT5C3B or RBAK or NT5C1B or NT5M or NT5C1B-RDH14 | 11690631, 17405878, 6284244, 7999131
MAR04253 | ATP + nicotinate D-ribonucleoside → ADP + H+ + nicotinate ribonucleotide | cytosol | - | NMRK2 or NMRK1 | -
MAR04254 | H+ + nicotinate + PRPP ⇌ nicotinate ribonucleotide + PPi | cytosol | 2.4.2.11 | NAPRT | 17604275
MAR04257 | ATP + H+ + nicotinate ribonucleotide ⇌ deamido-NAD + PPi | cytosol | 2.7.7.1, 2.7.7.18 | NMNAT2 or NMNAT3 or NMNAT1 | -
MAR04255 | deamido-NAD + H2O → AMP + 2 H+ + nicotinate ribonucleotide | cytosol | 3.6.1.22, 3.6.1.9 | NUDT12 or ENPP3 or ENPP1 | 11579996, 11946484 Closed in the default model.
MAR04260 | ATP + deamido-NAD + glutamine + H2O → AMP + glutamate + H+ + NAD+ + PPi | cytosol | 6.3.5.1 | NADSYN1 | 11947665, 12547821, 2107886
MAR04261 | ATP + deamido-NAD + NH3 → AMP + NAD+ + PPi | cytosol | 6.3.5.1 | NADSYN1 | -
MAR04662 | nicotinate D-ribonucleoside + Pi → H+ + nicotinate + ribose-1-phosphate | cytosol | 2.4.2.1 | PNP | 2301, 37803
MAR08791 | H+ + nicotinamide + ribose-1-phosphate ⇌ nicotinamide ribonucleoside + Pi | cytosol | 2.4.2.1 | PNP | -
MAR04265 | ATP + nicotinamide ribonucleoside → ADP + H+ + nicotinamide D-ribonucleotide | cytosol | 2.7.1.22 | NMRK2 or NMRK1 | -
MAR04262 | nicotinamide D-ribonucleotide + PPi ⇌ H+ + nicotinamide + PRPP | cytosol | 2.4.2.12 | NAMPT | 12555668, 1443581, 14612543, 4344987, 6176238
MAR07676 | nicotinamide + SAM → 1-methylnicotinamide + SAH | cytosol | 2.1.1.1 | NNMT | -
MAR04251 | 2 H+ + PRPP + quinolinate → CO2 + nicotinate ribonucleotide + PPi | cytosol | 2.4.2.19 | QPRT | 17868694
MAR04264 | H2O + nicotinamide D-ribonucleotide → nicotinamide ribonucleoside + Pi | cytosol | 3.1.3.5 | ACP3 or NT5C2 or NT5C1A or NT5C3A or NT5C or NT5E or NT5C3B or NT5C1B or NT5M or NT5C1B-RDH14 | - Closed in the default model.
Nicotinamide-Nucleotide Adenylyltransferase | ATP + H+ + nicotinamide D-ribonucleotide → NAD+ + PPi | cytosol | 2.7.4.6 | NMNAT2 or NMNAT3 | -
MAR04267 | ATP + H+ + nicotinamide D-ribonucleotide → NAD+ + PPi | mitochondria | 2.7.7.1 | NMNAT2 or NMNAT3 or NMNAT1 | - Closed in the default model.
MAR04269 | ATP + NAD+ → ADP + H+ + NADP+ | cytosol | 2.7.1.23 | NADK or NADK2 | 11594753
MAR04270 | H2O + NADP+ → NAD+ + Pi | cytosol | 3.1.3.2 | ACP3 or ACP5 or ACP4 or ACP1 or PXYLP1 or ACP6 or ACP7 | - Closed in the default model.
MAR04276 | ATP + H+ + nicotinate ribonucleotide → deamido-NAD + PPi | nucleus | 2.7.7.1 | NMNAT1 | - Closed in the default model.
MAR04278 | ATP + deamido-NAD + NH3 → AMP + NAD+ + PPi | nucleus | 6.3.5.1 | NADSYN1 | -
MAR07142 | H2O + NAD+ → ADP-ribose + H+ + nicotinamide | extracellular | 3.2.2.5 | CD38 or BST1 | - Closed in the default model.
MAR07143 | H2O + NAD+ → ADP-ribose + H+ + nicotinamide | cytosol | 3.2.2.5 | CD38 or BST1 | -
MAR07623 | [protein]-L-arginine + NAD+ → [protein]-omega-N-(ADP-D-ribosyl)-L-arginine + H+ + nicotinamide | cytosol | 2.4.2.31 | SIRT6 or ART4 or ART1 or ART3 or ART5 | - Closed in the default model.
MAR07625 | [protein]-L-arginine + H2O + NAD+ → [protein] + H+ + N(omega)-(ADP-D-ribosyl)-L-arginine + nicotinamide | cytosol | 2.4.2.31 | SIRT6 or ART4 or ART1 or ART3 or ART5 | - Closed in the default model.
MAR07627 | H2O + NADP+ → ADP-ribose-2-phosphate + H+ + nicotinamide | cytosol | 3.2.2.5 | CD38 or BST1 | - Closed in the default model.
MAR08788 | H2O + NADP+ → ADP-ribose-2-phosphate + H+ + nicotinamide | extracellular | 3.2.2.5 | CD38 or BST1 | -
MAR08790 | ATP + H+ + nicotinamide D-ribonucleotide → NAD+ + PPi | nucleus | 2.7.7.1 | NMNAT1 | - Closed in the default model.

Subsystem: Nicotinate and nicotinamide metabolism